One subsystem of AGORA 1.03 Bacteroides fragilis NCTC 9343, a genome-scale metabolic model of Bacteroides fragilis NCTC 9343: 17 reactions and 17 genes.

reaction | equation | compartment | EC | gene rule | PMID
Aconitase | Citrate ⇌ Isocitrate | cytosol | 4.2.1.3 | 6666666.58860.peg.3713 | -
aconitase (half-reaction B, Isocitrate hydro-lyase) | cis-Aconitate + H2O ⇌ Isocitrate | cytosol | 4.2.1.3 | 6666666.58860.peg.3713 | -
Isocitrate Dehydrogenase (NADP) | Isocitrate + NADP+ → 2-Oxoglutarate + CO2 + NADPH | cytosol | - | 6666666.58860.peg.3712 | -
2-oxoglutarate synthase (rev) | CO2 + Reduced ferredoxin + Succinyl-CoA ⇌ 2-Oxoglutarate + CoA + Oxidized ferredoxin + H+ | cytosol | - | (6666666.58860.peg.1644 and 6666666.58860.peg.1645 and 272559.17.peg.1615) or (6666666.58860.peg.4460 and 6666666.58860.peg.4461) | -
aconitase (half-reaction A, Citrate hydro-lyase) | Citrate ⇌ cis-Aconitate + H2O | cytosol | 4.2.1.3 | 6666666.58860.peg.3713 | -
Oxaloacetate synthase, reversible | Citrate + CoA + H+ ⇌ Acetyl-CoA + H2O + Oxaloacetate | cytosol | - | 6666666.58860.peg.3711 | -
Malate Dehydrogenase | (S)-malate(2-) + NAD+ ⇌ H+ + NADH + Oxaloacetate | cytosol | 1.1.1.299, 1.1.1.37 | 6666666.58860.peg.3935 or 6666666.58860.peg.490 | -
phosphoenolpyruvate carboxykinase | ATP + Oxaloacetate ⇌ ADP + CO2 + Phosphoenolpyruvate | cytosol | - | 6666666.58860.peg.4465 | -
succinate dehyrdogenase | FADH2 + Ubiquinone-8 ⇌ FAD + Ubiquinol-8 | cytosol | - | 6666666.58860.peg.4560 and 6666666.58860.peg.4559 | -
fumarate reductase | Fumarate + Menaquinol 8 → Menaquinone 8 + Succinate | cytosol | - | (6666666.58860.peg.4560 and 6666666.58860.peg.4559) or 6666666.58860.peg.4559 | -
succinate dehydrogenase (irreversible) (menaquinone8) | Menaquinone 8 + Succinate → Fumarate + Menaquinol 8 | cytosol | - | 6666666.58860.peg.4558 and 6666666.58860.peg.4559 and 6666666.58860.peg.4560 | -
fumarate reductase | 2-Demethylmenaquinol 8 + Fumarate → 2-Demethylmenaquinone 8 + Succinate | cytosol | 1.3.99.1 | (6666666.58860.peg.4560 and 6666666.58860.peg.4559) or 6666666.58860.peg.4559 | -
succinate dehydrogenase | FAD + Succinate ⇌ FADH2 + Fumarate | cytosol | 1.3.5.1 | 6666666.58860.peg.4560 and 6666666.58860.peg.4559 | -
fumarate reductase | Fumarate + Ubiquinol-8 → Ubiquinone-8 + Succinate | cytosol | - | - | -
succinate dehydrogenase (irreversible) | Ubiquinone-8 + Succinate → Fumarate + Ubiquinol-8 | cytosol | - | (6666666.58860.peg.4560 and 6666666.58860.peg.4559) or 6666666.58860.peg.4559 | -
Fumarase | Fumarate + H2O ⇌ (S)-malate(2-) | cytosol | 4.2.1.2 | 6666666.58860.peg.607 | -
succinyl-CoA synthetase (ADP-forming) | ATP + CoA + Succinate ⇌ ADP + phosphate + Succinyl-CoA | cytosol | 6.2.1.5 | 6666666.58860.peg.2407 and 6666666.58860.peg.2408 | -

Subsystem: Citric acid cycle